Cardiolipin Biosynthesis CL(14:0/i-18:0/a-21:0/25:0) (SMP0204052)

Organism: Homo sapiens
Category: Metabolic

Description
Cardiolipin (CL) is an important component of the inner mitochondrial membrane where it constitutes about 20% of the total lipid composition. It is essential for the optimal function of numerous enzymes that are involved in mitochondrial energy metabolism (Wikipedia). Cardiolipin biosynthesis occurs mainly in the mitochondria, but there also exists an alternative synthesis route for CDP-diacylglycerol that takes place in the endoplasmic reticulum. This second route may supplement this pathway. All membrane-localized enzymes are coloured dark green in the image. First, dihydroxyacetone phosphate (or glycerone phosphate) from glycolysis is used by the cytosolic enzyme glycerol-3-phosphate dehydrogenase [NAD(+)] to synthesize sn-glycerol 3-phosphate. Second, the mitochondrial outer membrane enzyme glycerol-3-phosphate acyltransferase esterifies an acyl-group to the sn-1 position of sn-glycerol 3-phosphate to form 1-acyl-sn-glycerol 3-phosphate (lysophosphatidic acid or LPA). Third, the enzyme 1-acyl-sn-glycerol-3-phosphate acyltransferase converts LPA into phosphatidic acid (PA or 1,2-diacyl-sn-glycerol 3-phosphate) by esterifying an acyl-group to the sn-2 position of the glycerol backbone. PA is then transferred to the inner mitochondrial membrane to continue cardiolipin synthesis. Fourth, magnesium-dependent phosphatidate cytidylyltransferase catalyzes the conversion of PA into CDP-diacylglycerol. Fifth, CDP-diacylglycerol--glycerol-3-phosphate 3-phosphatidyltransferase synthesizes phosphatidylglycerophosphate (PGP). Sixth, phosphatidylglycerophosphatase and protein-tyrosine phosphatase dephosphorylates PGP to form phosphatidylglycerol (PG). Last, cardiolipin synthase catalyzes the synthesis of cardiolipin by transferring a phosphatidyl group from a second CDP-diacylglycerol to PG. It requires a divalent metal cation cofactor.

References
PMID 16678169, PMID 21173190, PMID 22409430, PMID 16460752, PMID 24549054, PMID 7772607, PMID 14702039, PMID 17974005